Retinol metabolism in Lactobacillus jensenii
Subsystem of Lactobacillus jensenii 269-3 (Tjmoutinho/Lactobacillus), a genome-scale metabolic model of Lactobacillus jensenii. It holds 4 reactions and 4 genes.
The model file names no subsystems; reactions are grouped by the subsystem or pathway that their identifiers have in BiGG, VMH, KEGG or MetaCyc, so a group may be only a fragment of its pathway.

1. Palmitoyl-CoA:retinol O-acyltransferase (rxn01701_c), EC 2.3.1.76
   Palmitoyl-CoA + Retinol <=> CoA + Retinol palmitate  (cytosol)
   Genes: 596325_._3_._peg_._501

2. Acyl-CoA:retinol O-acyltransferase (rxn06160_c), EC 2.3.1.76
   Retinol + Acyl-CoA <=> CoA + H+ + Retinyl ester  (cytosol)
   Genes: 596325_._3_._peg_._501

3. Retinol:NAD+ oxidoreductase (rxn01530_c), EC 1.1.1.1, 1.1.1.105
   NAD + Retinol <=> NADH + H+ + Retinal  (cytosol)
   Genes: 596325_._3_._peg_._117 or 596325_._3_._peg_._1303 or 596325_._3_._peg_._748

4. Palmitoyl-CoA:retinol O-acyltransferase (rxn11892_c), EC 2.3.1.76
   Palmitoyl-CoA + 11-cis-Retinol <=> CoA + 11-cis-Retinyl palmitate  (cytosol)
   Genes: 596325_._3_._peg_._501

Genes: 596325_._3_._peg_._501, 596325_._3_._peg_._117, 596325_._3_._peg_._1303, 596325_._3_._peg_._748